Purine catabolism in Escherichia coli KTE64
Subsystem of AGORA2 Escherichia coli KTE64, a genome-scale metabolic model of Escherichia coli KTE64, version 2.01. It holds 17 reactions and 22 genes.

reaction | equation | compartment | EC | gene rule | PMID
5aizc decarboxylase | 5-amino-1-(5-phospho-D-ribosyl)imidazole-4-carboxylate + H+ => 5-amino-1-(5-phospho-D-ribosyl)imidazole + CO2 | cytosol | 4.1.1.21 | (A1U1_RS22360 and A1U1_RS22365) or A1U1_RS22365 or A1U1_RS22360 | -
5-Hydroxyisourate amidohydrolase | 5-Hydroxyisourate + H2O <=> 5-Hydroxy-2-oxo-4-ureido-2,5-dihydro-1H-imidazole-5-carboxylate + H+ | cytosol | - | A1U1_RS19515 or WP_000126556.1 | -
Adenosine Deaminase | Adenosine + H2O + H+ => Inosine + Ammonium | cytosol | 3.5.4.4 | WP_000567490.1 or A1U1_RS16545 | -
Purine-Nucleoside Phosphorylase (Inosine) | Inosine + phosphate <=> Hypoxanthine + alpha-D-Ribose 1-phosphate | cytosol | 2.4.2.1, 2.4.2.15 | A1U1_RS02010 or WP_000224877.1 | -
Purine-Nucleoside Phosphorylase (Deoxyinosine) | Deoxyinosine + phosphate <=> 2-Deoxy-D-ribose 1-phosphate + Hypoxanthine | cytosol | 2.4.2.1, 2.4.2.4 | A1U1_RS02010 or WP_000224877.1 | -
Purine-Nucleoside Phosphorylase (Deoxyadenosine) | 2-deoxyadenosine + phosphate <=> 2-Deoxy-D-ribose 1-phosphate + Adenine | cytosol | 2.4.2.1 | A1U1_RS02010 or WP_000224877.1 | -
Purine-Nucleoside Phosphorylase (Deoxyguanosine) | Deoxyguanosine + phosphate <=> 2-Deoxy-D-ribose 1-phosphate + Guanine | cytosol | 2.4.2.1, 2.4.2.4 | A1U1_RS02010 or WP_000224877.1 | -
Guanine Deaminase | Guanine + H2O + H+ => Ammonium + Xanthine | cytosol | 3.5.4.3 | (WP_001549658.1 or A1U1_RS09610) or (WP_000567490.1 or A1U1_RS16545) | -
Xanthine phosphoribosyltransferase, reversible | Diphosphate + Xanthosine 5-phosphate <=> 5-Phospho-alpha-D-ribose 1-diphosphate + Xanthine | cytosol | 2.4.2.22, 2.4.2.8 | A1U1_RS01325 or A1U1_RS23550 or WP_001291990.1 | -
Xanthine:NAD+ Oxidoreductase | H2O + NAD+ + Xanthine => H+ + NADH + Urate | cytosol | 1.17.1.4 | A1U1_RS09700 and A1U1_RS09695 and A1U1_RS09705 | -
Purine-Nucleoside Phosphorylase (Guanosine) | Guanosine + phosphate <=> Guanine + alpha-D-Ribose 1-phosphate | cytosol | 2.4.2.1, 2.4.2.15 | A1U1_RS02010 or WP_000224877.1 | -
Purine nucleoside:orthophosphate ribosyltransferase | Nebularine + phosphate <=> Purine + alpha-D-Ribose 1-phosphate | cytosol | - | WP_000224877.1 | -
adenosine hydrolase | Adenosine + H2O => Adenine + D-ribose | cytosol | 3.2.2.8 | A1U1_RS01785 or A1U1_RS13600 | -
allantoinase | Allantoin + H2O => allantoate + H+ | cytosol | 3.5.2.5 | A1U1_RS22415 | -
5-Nucleotidase (IMP) | H2O + IMP => Inosine + phosphate | cytosol | 3.1.3.5, 3.1.3.99 | A1U1_RS22540 | -
ureidoglycolate dehydrogenase | NAD+ + (-)-Ureidoglycolate => H+ + NADH + Oxalureate | cytosol | 1.1.1.154 | (WP_000703898.1 or A1U1_RS22390) or (WP_000703898.1 or A1U1_RS22390) | -
(S)-urdglyc[c]:nad[c]P+ oxidoreductase | NADP+ + (-)-Ureidoglycolate <=> H+ + NADPH + Oxalureate | cytosol | 1.1.1.154 | (A1U1_RS22390 or WP_000703898.1) or (A1U1_RS22390 or WP_000703898.1) | -